# Cysteine and methionine metabolism - Cedecea neteri ND14a
KEGG pathway cen00270
Organism: Cedecea neteri ND14a (Prokaryotes > Bacteria > Enterobacteria > Cedecea)
The steps and any description are KEGG's general ones. This genome's genes are matched to them by orthology.
Class: Metabolism > Amino acid metabolism

Cysteine and methionine are sulfur-containing amino acids. Cysteine is synthesized from serine through different pathways in different organism groups. In bacteria and plants, cysteine is converted from serine (via acetylserine) by transfer of hydrogen sulfide. In animals, methionine-derived homocysteine is used as sulfur source and its condensation product with serine (cystathionine) is converted to cysteine. Cysteine is metabolized to pyruvate in multiple routes. Methionine is an essential amino acid, which animals cannot synthesize. In bacteria and plants, methionine is synthesized from aspartate. S-Adenosylmethionine (SAM), synthesized from methionine and ATP, is a methyl group donor in many important transfer reactions including DNA methylation for regulation of gene expression. SAM may also be used to regenerate methionine in the methionine salvage pathway.

## Methionine biosynthesis, aspartate => homoserine => methionine (module M00017, complete in this genome)
Step 1: L-Aspartate => 4-Phospho-L-aspartate. ATP + L-Aspartate <=> ADP + 4-Phospho-L-aspartate (R00480, EC 2.7.2.4). Catalysed by aspartate kinase: LH86_06545; bifunctional aspartokinase / homoserine dehydrogenase 1: thrA (LH86_08685); bifunctional aspartokinase / homoserine dehydrogenase 2: metL (LH86_05745).
Step 2: 4-Phospho-L-aspartate => L-Aspartate 4-semialdehyde. L-Aspartate 4-semialdehyde + Orthophosphate + NADP+ <=> 4-Phospho-L-aspartate + NADPH + H+ (R02291, EC 1.2.1.11). Catalysed by aspartate-semialdehyde dehydrogenase: LH86_03885.
Step 3: L-Aspartate 4-semialdehyde <=> L-Homoserine. L-Homoserine + NAD+ <=> L-Aspartate 4-semialdehyde + NADH + H+ (R01773, EC 1.1.1.3). Catalysed by bifunctional aspartokinase / homoserine dehydrogenase 1: thrA; bifunctional aspartokinase / homoserine dehydrogenase 2: metL. Alternatively: L-Homoserine + NADP+ <=> L-Aspartate 4-semialdehyde + NADPH + H+ (R01775, EC 1.1.1.3). Catalysed by bifunctional aspartokinase / homoserine dehydrogenase 1: thrA; bifunctional aspartokinase / homoserine dehydrogenase 2: metL.
Step 4: L-Homoserine <=> O-Succinyl-L-homoserine. Succinyl-CoA + L-Homoserine <=> CoA + O-Succinyl-L-homoserine (R01777, EC 2.3.1.46). Catalysed by homoserine O-acetyltransferase/O-succinyltransferase: LH86_00575; homoserine O-succinyltransferase/O-acetyltransferase: LH86_06460.
Step 5: O-Succinyl-L-homoserine => L-Cystathionine. O-Succinyl-L-homoserine + L-Cysteine <=> L-Cystathionine + Succinate (R03260, EC 2.5.1.48). Catalysed by cystathionine gamma-synthase: LH86_05740.
Step 6: From the product of step 3: L-Homoserine => O-Phospho-L-homoserine. ATP + L-Homoserine <=> ADP + O-Phospho-L-homoserine (R01771, EC 2.7.1.39). Catalysed by homoserine kinase: LH86_08690.
Step 7: O-Phospho-L-homoserine => L-Cystathionine. Reaction R13363. No gene is listed for this step.
Step 8: L-Cystathionine => L-Homocysteine. L-Cystathionine + H2O <=> L-Homocysteine + Ammonia + Pyruvate (R01286, EC 4.4.1.13). Catalysed by cysteine-S-conjugate beta-lyase: LH86_02075, LH86_02335; cysteine-S-conjugate beta-lyase: LH86_14330, LH86_18135.
Step 9: L-Homocysteine => L-Methionine. 5-Methyltetrahydrofolate + L-Homocysteine <=> Tetrahydrofolate + L-Methionine (R00946, EC 2.1.1.13). Catalysed by 5-methyltetrahydrofolate--homocysteine methyltransferase: metH (LH86_06485). Alternatively: 5-Methyltetrahydropteroyltri-L-glutamate + L-Homocysteine <=> Tetrahydropteroyltri-L-glutamate + L-Methionine (R04405, EC 2.1.1.14). Catalysed by 5-methyltetrahydropteroyltriglutamate--homocysteine methyltransferase: LH86_06135, LH86_14750.

## Methionine degradation (module M00035, complete in this genome)
Step 1: L-Methionine => S-Adenosyl-L-methionine. Orthophosphate + Diphosphate + S-Adenosyl-L-methionine <=> ATP + L-Methionine + H2O (R00177, EC 2.5.1.6). Catalysed by S-adenosylmethionine synthetase: LH86_01860.
Step 2: S-Adenosyl-L-methionine => S-Adenosyl-L-homocysteine. S-Adenosyl-L-methionine + DNA cytosine <=> S-Adenosyl-L-homocysteine + 5-Methylcytosine in DNA (R04858, EC 2.1.1.37). Catalysed by DNA (cytosine-5)-methyltransferase 1: LH86_18630.
Step 3: S-Adenosyl-L-homocysteine => L-Homocysteine. S-Adenosyl-L-homocysteine + H2O <=> Adenosine + L-Homocysteine (R00192, EC 3.13.2.1). Catalysed by adenosylhomocysteinase: LH86_08035.
Step 4: L-Serine + L-Homocysteine => L-Cystathionine. L-Serine + L-Homocysteine <=> L-Cystathionine + H2O (R01290, EC 4.2.1.22). Catalysed by cystathionine beta-synthase: LH86_15775.

## Cysteine biosynthesis, serine => cysteine (module M00021, complete in this genome)
Step 1: L-Serine <=> O-Acetyl-L-serine. L-Serine + Acetyl-CoA <=> O-Acetyl-L-serine + CoA (R00586, EC 2.3.1.30). Catalysed by serine O-acetyltransferase: cysE (LH86_05605).
Step 2: O-Acetyl-L-serine + Hydrogen sulfide => L-Cysteine. O-Acetyl-L-serine + Hydrogen sulfide <=> L-Cysteine + Acetate (R00897, EC 2.5.1.47). Catalysed by cysteine synthase: LH86_10385, LH86_20825.

## Methionine salvage pathway (module M00034, partly present)
Step 1: L-Methionine => S-Adenosyl-L-methionine. Reaction R00177 (LH86_01860), as in step 1 of module M00035.
Step 2: S-Adenosyl-L-methionine => S-Adenosylmethioninamine. Reaction R00178. No gene is listed for this step.
Step 3: S-Adenosylmethioninamine => 5'-Methylthioadenosine. Reaction R01920. No gene is listed for this step.
Step 4: 5'-Methylthioadenosine => 5-Methylthio-D-ribose. 5'-Methylthioadenosine + H2O <=> Adenine + 5-Methylthio-D-ribose (R01401, EC 3.2.2.9). Catalysed by adenosylhomocysteine nucleosidase: LH86_09290.
Step 5: 5-Methylthio-D-ribose => S-Methyl-5-thio-D-ribose 1-phosphate. ATP + 5-Methylthio-D-ribose <=> ADP + S-Methyl-5-thio-D-ribose 1-phosphate (R04143, EC 2.7.1.100). Catalysed by 5-methylthioribose kinase: LH86_21470.
- Alternative to steps 4-5: 5'-Methylthioadenosine => S-Methyl-5-thio-D-ribose 1-phosphate. 5'-Methylthioadenosine + Orthophosphate <=> Adenine + S-Methyl-5-thio-D-ribose 1-phosphate (R01402, EC 2.4.2.28). Catalysed by purine-nucleoside/S-methyl-5'-thioadenosine phosphorylase / adenosine deaminase: LH86_00330.
Step 6: S-Methyl-5-thio-D-ribose 1-phosphate <=> S-Methyl-5-thio-D-ribulose 1-phosphate (R04420, EC 5.3.1.23). Catalysed by methylthioribose-1-phosphate isomerase: LH86_21475.
Step 7: S-Methyl-5-thio-D-ribulose 1-phosphate => 2,3-Diketo-5-methylthiopentyl-1-phosphate. S-Methyl-5-thio-D-ribulose 1-phosphate <=> 2,3-Diketo-5-methylthiopentyl-1-phosphate + H2O (R07392, EC 4.2.1.109). Catalysed by methylthioribulose-1-phosphate dehydratase: LH86_12495.
Step 8: 2,3-Diketo-5-methylthiopentyl-1-phosphate => 2-Hydroxy-3-keto-5-methylthiopentenyl-1-phosphate. Reaction R07393. No gene is listed for this step.
Step 9: 2-Hydroxy-3-keto-5-methylthiopentenyl-1-phosphate => 1,2-Dihydroxy-5-(methylthio)pent-1-en-3-one. Reaction R07394. No gene is listed for this step.
- Alternative to steps 8-9: 2,3-Diketo-5-methylthiopentyl-1-phosphate => 1,2-Dihydroxy-5-(methylthio)pent-1-en-3-one. 2,3-Diketo-5-methylthiopentyl-1-phosphate + H2O <=> 1,2-Dihydroxy-5-(methylthio)pent-1-en-3-one + Orthophosphate (R07395, EC 3.1.3.77). Catalysed by enolase-phosphatase E1: LH86_21485.
Step 10: 1,2-Dihydroxy-5-(methylthio)pent-1-en-3-one => 4-Methylthio-2-oxobutanoic acid. 1,2-Dihydroxy-5-(methylthio)pent-1-en-3-one + Oxygen <=> 4-Methylthio-2-oxobutanoic acid + Formate (R07364, EC 1.13.11.54). Catalysed by 1,2-dihydroxy-3-keto-5-methylthiopentene dioxygenase: LH86_21480.
Step 11: 4-Methylthio-2-oxobutanoic acid => L-Methionine. 4-Methylthio-2-oxobutanoic acid + L-Glutamate <=> L-Methionine + 2-Oxoglutarate (R07396, EC 2.6.1.57). Catalysed by aromatic-amino-acid transaminase: LH86_06680.

## Cysteine biosynthesis, methionine => cysteine (module M00609, partly present)
Step 1: L-Methionine => S-Adenosyl-L-methionine. Reaction R00177 (LH86_01860), as in step 1 of module M00035.
Step 2: S-Adenosyl-L-methionine => S-Adenosyl-L-homocysteine. Reaction R10404. No gene is listed for this step.
Step 3: S-Adenosyl-L-homocysteine => S-Ribosyl-L-homocysteine. S-Adenosyl-L-homocysteine + H2O <=> S-Ribosyl-L-homocysteine + Adenine (R00194, EC 3.2.2.9). Catalysed by adenosylhomocysteine nucleosidase: LH86_09290.
Step 4: S-Ribosyl-L-homocysteine => L-Homocysteine. S-Ribosyl-L-homocysteine <=> (S)-4,5-Dihydroxypentane-2,3-dione + L-Homocysteine (R01291, EC 4.4.1.21). Catalysed by S-ribosylhomocysteine lyase: LH86_00775.
Step 5: L-Homocysteine => L-Cystathionine. Reaction R10305. No gene is listed for this step.
Step 6: L-Cystathionine <=> L-Cysteine. L-Cystathionine + H2O <=> L-Cysteine + Ammonia + 2-Oxobutanoate (R01001, EC 4.4.1.1). Catalysed by cystathionine gamma-lyase: LH86_15770.

## Further reactions
- S-Adenosyl-L-methionine => N-Acyl-L-homoserine lactone + 5'-Methylthioadenosine. Acyl-[acyl-carrier protein] + S-Adenosyl-L-methionine <=> Acyl-carrier protein + 5'-Methylthioadenosine + N-Acyl-L-homoserine lactone (R08940, EC 2.3.1.184). Catalysed by acyl homoserine lactone synthase: LH86_18890.
- 1,2-Dihydroxy-5-(methylthio)pent-1-en-3-one => 3-(Methylthio)propanoate. 1,2-Dihydroxy-5-(methylthio)pent-1-en-3-one + Oxygen <=> 3-(Methylthio)propanoate + Formate + CO (R07363, EC 1.13.11.53). Catalysed by 1,2-dihydroxy-3-keto-5-methylthiopentene dioxygenase: LH86_21480.
- L-Homoserine => O-Acetyl-L-homoserine. Acetyl-CoA + L-Homoserine <=> CoA + O-Acetyl-L-homoserine (R01776, EC 2.3.1.31). Catalysed by homoserine O-acetyltransferase/O-succinyltransferase: LH86_00575; homoserine O-succinyltransferase/O-acetyltransferase: LH86_06460.
- O-Acetyl-L-homoserine => L-Homocysteine. O-Acetyl-L-homoserine + Thiosulfate + Thioredoxin + H+ <=> L-Homocysteine + Sulfite + Thioredoxin disulfide + Acetate (R02026). Catalysed by cystathionine gamma-synthase: LH86_05740.
- O-Acetyl-L-homoserine => L-Cystathionine. O-Acetyl-L-homoserine + L-Cysteine <=> L-Cystathionine + Acetate (R03217, EC 2.5.1.48). Catalysed by cystathionine gamma-synthase: LH86_05740.
- O-Succinyl-L-homoserine => 2-Oxobutanoate. O-Succinyl-L-homoserine + H2O <=> 2-Oxobutanoate + Succinate + Ammonia (R00999, EC 2.5.1.48). Catalysed by cystathionine gamma-synthase: LH86_05740.
- 2-Oxobutanoate <=> (S)-2-Aminobutanoate. (S)-2-Aminobutanoate + 2-Oxoglutarate <=> 2-Oxobutanoate + L-Glutamate (R10991, EC 2.6.1.42). Catalysed by branched-chain amino acid aminotransferase: LH86_05880.
- (S)-2-Aminobutanoate => gamma-L-Glutamyl-L-2-aminobutyrate. ATP + L-Glutamate + (S)-2-Aminobutanoate <=> ADP + Orthophosphate + gamma-L-Glutamyl-L-2-aminobutyrate (R10993, EC 6.3.2.2). Catalysed by glutamate---cysteine ligase: LH86_00780.
- gamma-L-Glutamyl-L-2-aminobutyrate => Ophthalmate. ATP + gamma-L-Glutamyl-L-2-aminobutyrate + Glycine <=> ADP + Orthophosphate + Ophthalmate (R10994, EC 6.3.2.3). Catalysed by glutathione synthase: LH86_01885.
- O-Succinyl-L-homoserine => L-Homocysteine. O-Succinyl-L-homoserine + Hydrogen sulfide <=> L-Homocysteine + Succinate (R01288, EC 2.5.1.48). Catalysed by cystathionine gamma-synthase: LH86_05740.
- L-Cysteine <=> Pyruvate. L-Cysteine + H2O <=> Hydrogen sulfide + Pyruvate + Ammonia (R00782, EC 4.4.1.1, 4.4.1.13). Catalysed by cystathionine gamma-lyase: LH86_15770; cysteine-S-conjugate beta-lyase: LH86_02075, LH86_02335; cysteine-S-conjugate beta-lyase: LH86_14330, LH86_18135.
- 3-Sulfino-L-alanine => 3-Sulfinylpyruvate. 3-Sulfino-L-alanine + 2-Oxoglutarate <=> 3-Sulfinylpyruvate + L-Glutamate (R02619, EC 2.6.1.1). Catalysed by aspartate aminotransferase: LH86_12250.
- Mercaptopyruvate => Pyruvate. Mercaptopyruvate + Thioredoxin <=> Hydrogen sulfide + Pyruvate + Thioredoxin disulfide (R03105, EC 2.8.1.2). Catalysed by thiosulfate/3-mercaptopyruvate sulfurtransferase: LH86_15730, sseA (LH86_21715).
- L-Cysteine <=> Mercaptopyruvate. L-Cysteine + 2-Oxoglutarate <=> Mercaptopyruvate + Glutamate (R00896, EC 2.6.1.1). Catalysed by aspartate aminotransferase: LH86_12250.
- L-Cysteate <=> 3-Sulfopyruvate. L-Cysteate + 2-Oxoglutarate <=> 3-Sulfopyruvate + L-Glutamate (R02433, EC 2.6.1.1). Catalysed by aspartate aminotransferase: LH86_12250.
- L-Cysteine <=> D-Cysteine (R00903, EC 5.1.1.10). Catalysed by amino-acid racemase: LH86_01415.
- D-Cysteine => Pyruvate. D-Cysteine + H2O <=> Hydrogen sulfide + Ammonia + Pyruvate (R01874, EC 4.4.1.15). Catalysed by D-cysteine desulfhydrase: LH86_15740, LH86_18390.
- L-Cystine => Thiocysteine. L-Cystine + H2O <=> Pyruvate + Ammonia + Thiocysteine (R02408, EC 4.4.1.1, 4.4.1.13). Catalysed by cystathionine gamma-lyase: LH86_15770; cysteine-S-conjugate beta-lyase: LH86_02075, LH86_02335; cysteine-S-conjugate beta-lyase: LH86_14330, LH86_18135.
- L-Serine => Dehydroalanine. L-Serine <=> Dehydroalanine + H2O (R00590, EC 4.3.1.17). Catalysed by L-serine dehydratase: LH86_01215, LH86_17765.
- O-Phospho-L-serine <=> 3-Phosphonooxypyruvate. O-Phospho-L-serine + 2-Oxoglutarate <=> 3-Phosphonooxypyruvate + L-Glutamate (R04173, EC 2.6.1.52). Catalysed by phosphoserine aminotransferase: LH86_12150.
- 3-Phosphonooxypyruvate <=> 3-Phospho-D-glycerate. 3-Phospho-D-glycerate + NAD+ <=> 3-Phosphonooxypyruvate + NADH + H+ (R01513, EC 1.1.1.95). Catalysed by D-3-phosphoglycerate dehydrogenase / 2-oxoglutarate reductase: LH86_01735.
- O-Phospho-L-serine => L-Cysteine. O-Phospho-L-serine + Hydrogen sulfide <=> L-Cysteine + Orthophosphate (R07274, EC 2.5.1.47). Catalysed by cysteine synthase: LH86_10385, LH86_20825.
- O-Acetyl-L-serine => S-Sulfo-L-cysteine. O-Acetyl-L-serine + Thiosulfate <=> S-Sulfo-L-cysteine + Acetate (R03132, EC 2.5.1.144). Catalysed by S-sulfo-L-cysteine synthase (O-acetyl-L-serine-dependent): cysM (LH86_20855).
- L-Methionine S-oxide => L-Methionine. L-Methionine + Thioredoxin disulfide + H2O <=> L-Methionine S-oxide + Thioredoxin (R02025, EC 1.8.4.14). Catalysed by L-methionine (R)-S-oxide reductase: LH86_17870.
- (2R)-3-Sulfolactate <=> 3-Sulfopyruvate. (2R)-3-Sulfolactate + NAD+ <=> 3-Sulfopyruvate + NADH + H+ (R07136, EC 1.1.1.37). Catalysed by malate dehydrogenase: LH86_03030.

## Modules complete in this genome
- Cysteine biosynthesis, serine => cysteine (M00021)
- Methionine degradation (M00035)
- Cysteine biosynthesis, homocysteine + serine => cysteine (M00338)
- Methionine biosynthesis, aspartate => homoserine => methionine (M00017)
